Folate Metabolism in an organism or community that the file does not name
Subsystem of SRR9275399.asm1 (Gibbons-Lab/2021_microbiome_course_data), a genome-scale metabolic model of an organism or community that the file does not name. It holds 19 reactions and 21 genes.
The model file names no subsystems; reactions are grouped by the subsystem or pathway that their identifiers have in BiGG, VMH, KEGG or MetaCyc, so a group may be only a fragment of its pathway.

1. Alkaline phosphatase  Dihydroneopterin (AKP1), EC 3.1.3.1
   2-Amino-4-hydroxy-6-(erythro-1,2,3-trihydroxypropyl)dihydropteridine triphosphate + 3 H2O → Dihydroneopterin + 2 H+ + 3 Phosphate  (cytosol)
   Genes: k79_241_55 or k79_298_31 or k79_57_32

2. Folate reductase (FOLR2), EC 1.5.1.3
   Folate + Nicotinamide adenine dinucleotide phosphate - reduced + H+ → 7,8-Dihydrofolate + Nicotinamide adenine dinucleotide phosphate  (cytosol)
   Genes: k79_91_169

3. Formimidoyltransferase cyclodeaminase reversible (FTCD), EC 4.3.1.4
   5-Formiminotetrahydrofolate + 2 H+ → 5,10-Methenyltetrahydrofolate + Ammonium  (cytosol)
   Genes: k79_286_54 or k79_286_56

4. Methenyltetrahydrofolate cyclohydrolase (MTHFC), EC 1.5.1.15, 3.5.4.9
   H2O + 5,10-Methenyltetrahydrofolate ⇌ 10-Formyltetrahydrofolate + H+  (cytosol)
   Genes: k79_147_19 or k79_243_3 or k79_286_56

5. Formyltetrahydrofolate deformylase (FTHFD), EC 3.5.1.10
   10-Formyltetrahydrofolate + H2O → Formate + H+ + 5,6,7,8-Tetrahydrofolate  (cytosol)
   Genes: k79_108_29

6. Formate-tetrahydrofolate ligase (FTHFLi), EC 6.3.4.3
   ATP + Formate + 5,6,7,8-Tetrahydrofolate → 10-Formyltetrahydrofolate + ADP + Phosphate  (cytosol)
   Genes: k79_147_19 or k79_243_3

7. Glycine Cleavage System (GLYCL), EC 1.4.4.2, 1.8.1.4, 2.1.2.10
   Glycine + Nicotinamide adenine dinucleotide + 5,6,7,8-Tetrahydrofolate → CO2 + 5,10-Methylenetetrahydrofolate + Nicotinamide adenine dinucleotide - reduced + Ammonium  (cytosol)
   Genes: k79_266_21 or (k79_210_117 and k79_230_31 and k79_266_21 and k79_61_31)

8. Methylenetetrahydrofolate dehydrogenase (NADP) (MTHFD), EC 1.5.1.5
   5,10-Methylenetetrahydrofolate + Nicotinamide adenine dinucleotide phosphate ⇌ 5,10-Methenyltetrahydrofolate + Nicotinamide adenine dinucleotide phosphate - reduced  (cytosol)
   Genes: k79_147_19 or k79_243_3

9. Methenyltetrahydrofolate cyclohydrolase (MTHFC_1), EC 1.5.1.15, 3.5.4.9
   H2O + 5,10-Methenyltetrahydrofolate → 10-Formyltetrahydrofolate + H+  (cytosol)
   Genes: k79_243_3

10. Tetrahydrofolate aminomethyltransferase (THFAT), EC 2.1.2.10
   H2O + 5,10-Methenyltetrahydrofolate → 5-Formyltetrahydrofolate + H+  (cytosol)
   Genes: k79_147_18

11. Aminomethyltransferase (FOMETRi), EC 2.1.2.10
   5-Formyltetrahydrofolate + H+ → H2O + 5,10-Methenyltetrahydrofolate  (cytosol)
   Genes: k79_210_117

12. 5 formethyltetrahydrofolate cyclo ligase (FTHFCL), EC 6.3.3.2
   5-Formyltetrahydrofolate + ATP → ADP + 5,10-Methenyltetrahydrofolate + Phosphate  (cytosol)
   Genes: k79_170_6

13. 5-Formyltetrahydrofolate (GLUFT), EC 2.1.2.5
   5-Formyltetrahydrofolate + L-Glutamate → N-Formyl-L-glutamate + 5,6,7,8-Tetrahydrofolate  (cytosol)
   Genes: k79_286_54

14. Methylenetetrahydrofolate dehydrogenase  NAD (MTHFD2i), EC 1.5.1.15
   5,10-Methylenetetrahydrofolate + Nicotinamide adenine dinucleotide → 5,10-Methenyltetrahydrofolate + Nicotinamide adenine dinucleotide - reduced  (cytosol)
   Genes: k79_223_50 or k79_243_3

15. 5,10-methylenetetrahydrofolate reductase (NADH) (MTHFR2), EC 1.5.1.20
   2 H+ + 5,10-Methylenetetrahydrofolate + Nicotinamide adenine dinucleotide - reduced → 5-Methyltetrahydrofolate + Nicotinamide adenine dinucleotide  (cytosol)
   Genes: k79_143_4

16. 5 10 methylenetetrahydrofolatereductase  NADPH (MTHFR3), EC 1.5.1.20
   2 H+ + 5,10-Methylenetetrahydrofolate + Nicotinamide adenine dinucleotide phosphate - reduced → 5-Methyltetrahydrofolate + Nicotinamide adenine dinucleotide phosphate  (cytosol)
   Genes: k79_143_4 or k79_226_26

17. Glycolaldehyde dehydrogenase (GCALDD), EC 1.2.1.21
   Glycolaldehyde + H2O + Nicotinamide adenine dinucleotide → Glycolate + 2 H+ + Nicotinamide adenine dinucleotide - reduced  (cytosol)

18. 2-amino-4-hydroxy-6-hydroxymethyldihydropteridine diphosphokinase (HPPK)
   2 Amino 4 hydroxy 6 hydroxymethyl 7 8 dihydropteridine + ATP → 2 Amino 4 hydroxy 6 hydroxymethyl 7 8 dihydropteridine diphosphate + AMP + H+  (cytosol)
   Genes: k79_57_14 or k79_61_13

19. Dihydropteroate synthase (FOLD3), EC 2.5.1.15
   2 Amino 4 hydroxy 6 hydroxymethyl 7 8 dihydropteridine diphosphate + 4-Aminobenzoate → Dihydropteroate + Diphosphate  (cytosol)
   Genes: k79_241_44